One subsystem of No description (dengxiao01/model_contorl), a genome-scale metabolic model of Bordetella pertussis Tohama I: 17 reactions and 14 genes.
The model file names no subsystems; reactions are grouped by the subsystem or pathway that their identifiers have in BiGG, VMH, KEGG or MetaCyc, so a group may be only a fragment of its pathway.

1. mnxr145805, EC 3.6.1.-, 3.6.1.19, 3.6.1.66, 3.6.1.9
   diphosphate + dIMP + H(+) <=> dITP + H2O  (generic compartment 1)
   Genes: BP1593
   Rhea 28342, 28343; KEGG R03531; MetaNetX MNXR145805

2. mnxr155694, EC 3.5.4.13
   H(+) + dCTP + H2O <=> dUTP + NH4(+)  (generic compartment 1)
   Genes: dcd;BP0185
   Rhea 22680, 22681; KEGG R02325; MetaNetX MNXR155694

3. mnxr97822, EC 3.6.1.-, 3.6.1.19, 3.6.1.23, 3.6.1.8, 3.6.1.9
   diphosphate + H(+) + dUMP <=> dUTP + H2O  (generic compartment 1)
   Genes: dut;BP2578
   Rhea 10248, 10249; KEGG R02100; MetaNetX MNXR97822

4. mnxr188119, EC 2.7.4.8
   GMP + ATP <=> GDP + ADP  (generic compartment 1)
   Genes: gmk;BP1578
   Rhea 20780, 20781; KEGG R00332; MetaNetX MNXR188119

5. mnxr188537, EC 2.3.1.193, 2.7.7.4, 3.1.3.2, 3.6.1.15, 3.6.1.3, 3.6.1.5, 3.6.4.13, 3.6.5.1, 3.6.5.2, 3.6.5.3, 3.6.5.4, 3.6.5.5, 3.6.5.6, 3.6.5.n1
   GDP + H(+) + phosphate <=> GTP + H2O  (generic compartment 1)
   Genes: lepA;BP2433
   Rhea 19669, 19670; KEGG R00335; MetaNetX MNXR188537

6. mnxr188541, EC 3.6.1.-, 3.6.1.19, 3.6.1.66, 3.6.1.9
   XTP + H2O <=> XMP + diphosphate + H(+)  (generic compartment 1)
   Genes: BP1593
   Rhea 28610, 28611; KEGG R02720; MetaNetX MNXR188541

7. mnxr188547, EC 3.6.1.19, 3.6.1.23, 3.6.1.8, 3.6.1.9
   UTP + H2O <=> UMP + diphosphate + H(+)  (generic compartment 1)
   Genes: BP2314
   Rhea 29395, 29396; KEGG R00662; MetaNetX MNXR188547

8. mnxr188974, EC 2.7.4.14, 2.7.4.22, 2.7.4.25, 2.7.4.4, 2.7.4.8
   UDP + ADP <=> UMP + ATP  (generic compartment 1)
   Genes: pyrH;smbA;BP1421
   Rhea 24400, 24401; KEGG R00158; MetaNetX MNXR188974

9. mnxr188980, EC 2.4.2.10, 2.4.2.9
   5-phospho-alpha-D-ribose 1-diphosphate + uracil <=> UMP + diphosphate  (generic compartment 1)
   Genes: upp;BP1052
   Rhea 13017, 13018; KEGG R00966; MetaNetX MNXR188980

10. mnxr188549, EC 3.6.1.-, 3.6.1.19, 3.6.1.66, 3.6.1.8, 3.6.1.9
   IMP + diphosphate + H(+) <=> ITP + H2O  (generic compartment 1)
   Genes: BP1593
   Rhea 29399, 29400; KEGG R00720; MetaNetX MNXR188549

11. mnxr188916, EC 2.1.1.45
   (6R)-5,10-methylene-5,6,7,8-tetrahydrofolate + dUMP <=> dTMP + 7,8-dihydrofolate  (generic compartment 1)
   Genes: thyA;BP3154
   Rhea 12104, 12105; KEGG R02101; MetaNetX MNXR188916

12. mnxr97804, EC 2.7.4.12, 2.7.4.13, 2.7.4.9
   dTDP + ADP <=> dTMP + ATP  (generic compartment 1)
   Genes: tmk;BP1847
   Rhea 13517, 13518; KEGG R02094; MetaNetX MNXR97804

13. mnxr190607, EC 2.4.2.7, 2.4.2.8
   5-phospho-alpha-D-ribose 1-diphosphate + adenine <=> diphosphate + AMP  (generic compartment 1)
   Genes: apt;BP0264
   Rhea 16609, 16610; KEGG R00190; MetaNetX MNXR190607

14. mnxr190680, EC 3.6.1.41
   P(1),P(4)-bis(5'-adenosyl) tetraphosphate + H2O <=> 2 H(+) + 2 ADP  (generic compartment 1)
   Genes: apaH;BP0324
   Rhea 24252, 24253; KEGG R00125; MetaNetX MNXR190680

15. mnxr190870, EC 2.7.4.14, 2.7.4.25
   CDP + ADP <=> CMP + ATP  (generic compartment 1)
   Genes: cmk;BP0949
   Rhea 11600, 11601; KEGG R00512; MetaNetX MNXR190870

16. mnxr95450, EC 2.7.4.10, 2.7.4.3, 2.7.4.4, 2.7.4.8
   ATP + AMP <=> 2 ADP  (generic compartment 1)
   Genes: adk;BP2769
   Rhea 12973, 12974; KEGG R00127; MetaNetX MNXR95450

17. mnxr97053, EC 2.7.4.13, 2.7.4.14, 2.7.4.25
   dCMP + ATP <=> ADP + dCDP  (generic compartment 1)
   Genes: cmk;BP0949
   Rhea 25094, 25095; KEGG R01665; MetaNetX MNXR97053

Subsystem: Nucleotide Salvage Pathway